Lysine metabolism in an organism or community that the file does not name
Subsystem of SRR9220114.asm1 (Gibbons-Lab/2021_microbiome_course_data), a genome-scale metabolic model of an organism or community that the file does not name. It holds 11 reactions and 11 genes.
The model file names no subsystems; reactions are grouped by the subsystem or pathway that their identifiers have in BiGG, VMH, KEGG or MetaCyc, so a group may be only a fragment of its pathway.

- 5-Aminopentanoate + 2-Oxoglutarate ⇌ L-Glutamate + 5-Oxopentanoate in the cytosol. 5-aminopentanoate:2-oxoglutarate aminotransferase (EC 2.6.1.48), encoded by k141_74_5.
- H2O + NAD+ + 5-Oxopentanoate ⇌ Glutarate + 2 H+ + NADH in the cytosol. Glutarate-semialdehyde:NAD+ oxidoreductase (EC 1.2.1.20), encoded by k141_215_16 or k141_74_4.
- ATP + CoA + Glutarate → ADP + Glutaryl-CoA mitochondria + Phosphate in the cytosol. Glutaryl-CoA synthetase (EC 6.2.1.6), encoded by k141_220_26.
- S-Glutaryldihydrolipoamide + CoA ⇌ Dihydrolipoamide + Glutaryl-CoA mitochondria in the cytosol. Glutaryl CoAdihydrolipoamide S succinyltransferase (EC 2.3.1.61), encoded by k141_220_28 or k141_220_29.
- FAD + Glutaryl-CoA mitochondria + H+ → Crotonoyl-CoA + CO2 + FADH2 in the cytosol. Glutaryl-CoA dehydrogenase (citosol) (EC 1.3.8.6, 1.3.99.7), encoded by k141_287_80.
- 2-Oxoglutarate + Glutarate + O2 → (S)-2-Hydroxyglutarate + CO2 + Succinate in the cytosol. Glutarate hydroxylase, encoded by k141_74_2.
- L-Lysine ⇌ D-Lysine in the cytosol. Lysine racemase (EC 5.1.1.5, 5.1.1.9), encoded by k141_82_20.
- FAD + H2O + D-Lysine → 6-Amino-2-oxohexanoate + FADH2 + Ammonium in the cytosol. D Amino acid dehydrogenase, encoded by k141_22_21.
- 2-Oxoglutarate + D-Lysine ⇌ 6-Amino-2-oxohexanoate + D-Glutamate in the cytosol. D Lysine2 oxoglutarate aminotransferase, encoded by k141_82_19.
- D-Lysine + Pyruvate ⇌ 6-Amino-2-oxohexanoate + D-Alanine in the cytosol. D Lysinepyruvate aminotransferase, encoded by k141_82_19.
- 2 Oxoadipate + H+ + Lipoamide → S-Glutaryldihydrolipoamide + CO2 in the cytosol. 2 Oxoadipatelipoamde 2 oxidoreductase decarboxylating and acceptor succinylating (EC 1.2.4.2), encoded by k141_220_28.